Selenocompound metabolism in Haemophilus paraphrohaemolyticus (metagenomic species pangenome msp_1794)
Subsystem of Gut microbiome atlas model msp_1794, a genome-scale metabolic model of Haemophilus paraphrohaemolyticus (metagenomic species pangenome msp_1794). It holds 3 reactions.
The model file names no subsystems; reactions are grouped by the subsystem or pathway that their identifiers have in BiGG, VMH, KEGG or MetaCyc, so a group may be only a fragment of its pathway.

1. Selenocystathionine L-homocysteine-lyase (deaminating) (rxn03379), EC 4.4.1.8
   H2O + Selenocystathionine → NH3 + Pyruvate + Selenohomocysteine  (cytosol)

2. selenocysteine synthase (rxn09244), EC 2.9.1.1
   2 H+ + Selenophosphate + L-Seryl-tRNA(Sec) ⇌ Phosphate + L-Selenocysteinyl-tRNA(Sec)  (cytosol)

3. Hydrogen selenide:NADP+ oxidoreductase (rxn11571), EC 1.8.1.-
   3 NADPH + 3 H+ + Selenite → 3 H2O + 3 NADP + Selenide  (cytosol)